One subsystem of Catabacter (bioasp/seed2lp), a genome-scale metabolic model of Christensenella hongkongensis: 5 reactions and 4 genes.
The model file names no subsystems; reactions are grouped by the subsystem or pathway that their identifiers have in BiGG, VMH, KEGG or MetaCyc, so a group may be only a fragment of its pathway.

1. Calcium transport via ABC system, EC 3.6.3.8
   ATP [cytosol] + H2O [cytosol] + Calcium [extracellular space] → ADP [cytosol] + Calcium [cytosol] + H+ [cytosol] + Phosphate [cytosol]
   Genes: WP_046443586.1

2. NADPH Quinone Reductase (Ubiquinone-8)
   H+ + NADPH + Ubiquinone-8 → NADP+ + Ubiquinol-8  (cytosol)
   Genes: WP_046442067.1

3. NAD transhydrogenase, EC 1.6.1.3
   NAD+ + NADPH → NADH + NADP+  (cytosol)
   Genes: WP_046443981.1

4. QRr
   H+ + NADPH + Ubiquinone → NADP+ + Ubiquinol  (cytosol)
   Genes: WP_046442067.1

5. Thioredoxin reductase (NADPH), EC 1.8.1.9
   H+ + NADPH + Oxidized thioredoxin → NADP+ + Reduced thioredoxin  (cytosol)
   Genes: WP_046444773.1

Genes: WP_046443586.1, WP_046442067.1, WP_046443981.1, WP_046444773.1

Subsystem: Oxidative Phosphorylation